Amino Acid Metabolism in an organism or community that the file does not name
Subsystem of SRR9275104.asm1 (Gibbons-Lab/2021_microbiome_course_data), a genome-scale metabolic model of an organism or community that the file does not name. It holds 41 reactions and 24 genes.
The model file names no subsystems; reactions are grouped by the subsystem or pathway that their identifiers have in BiGG, VMH, KEGG or MetaCyc, so a group may be only a fragment of its pathway.

reaction | equation | compartment | EC | gene rule | PMID
2-Acetolactate methylmutase | (S)-2-Acetolactate => 2-Oxo-3-hydroxyisovalerate | cytosol | - | k141_0_94 | -
(R)-2,3-Dihydroxy-3-methylbutanoate:NADP+ oxidoreductase | (R)-2,3-Dihydroxy-3-methylbutanoate + Nicotinamide adenine dinucleotide phosphate <=> 2-Oxo-3-hydroxyisovalerate + H+ + Nicotinamide adenine dinucleotide phosphate - reduced | cytosol | - | k141_0_94 | -
2 methylbutanal dehydrogenase acid forming | 2 methylbutyraldehyde + H2O + Nicotinamide adenine dinucleotide <=> 2 methyl butanoic acid + 2 H+ + Nicotinamide adenine dinucleotide - reduced | cytosol | - | - | -
Acetolactate synthase | (S)-2-Acetolactate + Thiamine diphosphate <=> Hydroxy ethyl Thiamin diphosphate + Pyruvate | cytosol | 2.2.1.6 | k141_50_165 | -
O3-Acetyl-L-serine acetate-lyase (adding hydrogen sulfide) | O-Acetyl-L-serine + Reduced thioredoxin + Thiosulfate => Acetate + L-Cysteine + Sulfite + Oxidized thioredoxin + H+ | cytosol | - | k141_30_102 | -
Aspartate transaminase | 2-Oxoglutarate + L-Cysteine => L-Glutamate + Mercaptopyruvate | cytosol | - | k141_50_141 | -
Aminopeptidase | Ala L glu L + H2O <=> L-Alanine + L-Glutamate | cytosol | - | k141_46_123 | -
L-alanine dehydrogenase | L-Alanine + H2O + Nicotinamide adenine dinucleotide => H+ + Nicotinamide adenine dinucleotide - reduced + Ammonium + Pyruvate | cytosol | 1.4.1.1 | k141_56_72 | -
Aminopeptidase | Ala L asp L + H2O <=> L-Alanine + L-Aspartate | cytosol | - | k141_46_123 | -
Aminopeptidase | H2O + H+ + Met L ala L C8H16N2O3S <=> L-Alanine + L-Methionine | cytosol | - | k141_46_123 | -
Aminopeptidase | Gly asp L + H2O <=> L-Aspartate + Glycine | cytosol | - | k141_46_123 | -
Argininosuccinate synthase, reversible | L-Aspartate + ATP + L-Citrulline => AMP + N(omega)-(L-Arginino)succinate + Diphosphate + H+ | cytosol | - | k141_54_144 | -
Aminopeptidase | Gly asn L + H2O <=> L-Asparagine + Glycine | cytosol | - | k141_46_123 | -
Aminopeptidase | Gly glu L + H2O <=> L-Glutamate + Glycine | cytosol | - | k141_46_123 | -
Ornithine transacetylase | N2-Acetyl-L-ornithine + L-Glutamate <=> N-Acetyl-L-glutamate + Ornithine | cytosol | 2.3.1.35 | k141_54_149 | -
Ornithine carbamoyltransferase | Carbamoyl phosphate + Ornithine <=> L-Citrulline + H+ + Phosphate | cytosol | - | k141_54_146 | -
Aminopeptidase | Gly pro L C7H12N2O3 + H2O => Glycine + H+ + L-Proline | cytosol | - | k141_46_123 | -
Aminopeptidase | H2O + Proline-histidine-glutamine tripeptide => L-Glutamate + L-Histidine + L-Proline | cytosol | - | k141_46_123 | -
Aminopeptidase | H2O + Serine-glutamine-glycine tripeptide => L-Glutamate + Glycine + L-Serine | cytosol | - | k141_46_123 | -
Carbamoyl-phosphate synthase (glutamine-hydrolysing) | 2 ATP + L-Glutamine + H2O + Bicarbonate => 2 ADP + Carbamoyl phosphate + L-Glutamate + 2 H+ + Phosphate | cytosol | - | k141_30_149 and k141_30_150 | -
Chorismate synthase | 5-O-(1-Carboxyvinyl)-3-phosphoshikimate => Chorismate + Phosphate | cytosol | - | k141_56_51 | -
Cystathionine gamma-lyase | O-Acetyl-L-serine + L-Homocysteine => Acetate + L-Cystathionine + H+ | cytosol | - | k141_30_103 | -
3-dehydroquinate synthase | 2-Dehydro-3-deoxy-D-arabino-heptonate 7-phosphate => 3-Dehydroquinate + Phosphate | cytosol | - | k141_56_52 | -
Homoserine kinase | ATP + L-Homoserine => ADP + O-Phospho-L-homoserine + H+ | cytosol | - | k141_29_83 | -
3-isopropylmalate dehydrogenase | 3-Carboxy-2-hydroxy-4-methylpentanoate + Nicotinamide adenine dinucleotide => (2S)-2-isopropyl-3-oxosuccinate + H+ + Nicotinamide adenine dinucleotide - reduced | cytosol | - | k141_32_23 | -
(2S)-2-isopropyl-3-oxosuccinate decarboxylation (spontaneous) | (2S)-2-isopropyl-3-oxosuccinate + H+ => 4-Methyl-2-oxopentanoate + CO2 | cytosol | - | - | -
L-Histidinol NAD oxidoreductase | L-Histidinol + Nicotinamide adenine dinucleotide => H+ + L-Histidinal + Nicotinamide adenine dinucleotide - reduced | cytosol | - | k141_46_75 | -
L-Histidinal NAD oxidoreductase | H2O + L-Histidinal + Nicotinamide adenine dinucleotide => 2 H+ + L-Histidine + Nicotinamide adenine dinucleotide - reduced | cytosol | - | k141_46_75 | -
5-methyltetrahydropteroyltriglutamate methyltransferase | S-Adenosyl-L-homocysteine + H+ + 5 Methyltetrahydropteroyltri L glutamate C25H36N8O12 <=> S-Adenosyl-L-methionine + Tetrahydropteroyltri L glutamate C24H34N8O12 | cytosol | - | k141_56_106 | -
Pyridoxal-5-phosphate synthase | Glyceraldehyde 3-phosphate + L-Glutamine + Alpha-D-Ribose 5-phosphate => L-Glutamate + 3 H2O + H+ + Phosphate + Pyridoxal 5'-phosphate | cytosol | - | k141_29_91 and k141_29_92 | -
Pyridoxal-5-phosphate synthase | Glyceraldehyde 3-phosphate + L-Glutamine + D-Ribulose 5-phosphate => L-Glutamate + 3 H2O + H+ + Phosphate + Pyridoxal 5'-phosphate | cytosol | - | k141_29_91 and k141_29_92 | -
Phosphoribosyl-ATP pyrophosphatase | H2O + 1-(5-Phosphoribosyl)-ATP => Diphosphate + 1-(5-Phosphoribosyl)-AMP + H+ | cytosol | - | k141_56_137 | -
2 oxobutanoyl coa phosphotransacetylation | 2-Methylbutanoyl-CoA + Phosphate => 2 methylbutanoyl p + Coenzyme A | cytosol | - | k141_56_34 | -
2 methylbutanoyl p acyl kinase | 2 methylbutanoyl p + ADP => 2 methyl butanoic acid + ATP | cytosol | - | k141_56_35 | -
Isovaleryl coa phosphotransacetylation | Isovaleryl-CoA + Phosphate => Coenzyme A + Isovaleryl phosphate | cytosol | - | k141_56_34 | -
Isovaleryl p acyl kinase | ADP + Isovaleryl phosphate => 3 methylbutanoic acid + ATP | cytosol | - | k141_56_35 | -
Isobutyryl phosphotransacetylase | Isobutyryl-CoA + Phosphate => Coenzyme A + Isobutyryl phosphate | cytosol | - | k141_56_34 | -
Isobutyryl p acyl kinase | ADP + Isobutyryl phosphate => 2 methylpropanoic acid + ATP | cytosol | - | k141_56_35 | -
2 methylpropanoic acid transport H symport | 2 methylpropanoic acid [cytosol] + H+ [cytosol] <=> 2 methylpropanoic acid [extracellular space] + H+ [extracellular space] | several | - | - | -
Phospho-threonine phosphatase | H2O + L-Threonine O-3-phosphate <=> Phosphate + L-Threonine | cytosol | - | k141_0_51 | -
Phenylpyruvate oxidation chemical | O2 + Phenylpyruvate => Benzaldehyde + H+ + Oxalate | cytosol | - | - | -

Genes: k141_0_94, k141_56_35, k141_50_165, k141_30_102, k141_56_72, k141_46_123, k141_54_144, k141_50_141, k141_30_149, k141_30_150, k141_56_51, k141_30_103, k141_56_52, k141_29_83, k141_32_23, k141_46_75, k141_56_106, k141_54_146, k141_54_149, k141_29_91, k141_29_92, k141_56_137, k141_56_34, k141_0_51